Carbon metabolism - Flavobacterium kingsejongi
KEGG pathway fki01200
Organism: Flavobacterium kingsejongi (Prokaryotes > Bacteria > Bacteroidota > Flavobacterium)
Projected from a reference pathway through KEGG orthologs, so not all of it need apply to this organism.
Class: Pathway map

Carbon metabolism is the most basic aspect of life. This map presents an overall view of central carbon metabolism, where the number of carbons is shown for each compound denoted by a circle, excluding a cofactor (CoA, CoM, THF, or THMPT) that is replaced by an asterisk. The map contains carbon utilization pathways of glycolysis (map00010), pentose phosphate pathway (map00030), and citrate cycle (map00020), and six known carbon fixation pathways (map00710 and map00720) as well as some pathways of methane metabolism (map00680). The six carbon fixation pathways are: (1) reductive pentose phosphate cycle (Calvin cycle) in plants and cyanobacteria that perform oxygenic photosynthesis, (2) reductive citrate cycle in photosynthetic green sulfur bacteria and some chemolithoautotrophs, (3) 3-hydroxypropionate bi-cycle in photosynthetic green nonsulfur bacteria, two variants of 4-hydroxybutyrate pathways in Crenarchaeota called (4) hydroxypropionate-hydroxybutyrate cycle and (5) dicarboxylate-hydroxybutyrate cycle, and (6) reductive acetyl-CoA pathway in methanogenic bacteria.

Citrate cycle (TCA cycle, Krebs cycle) (module M00009, complete in this genome):
Step 1: Acetyl-CoA + Oxaloacetate <=> Citrate. Citrate + CoA <=> Acetyl-CoA + H2O + Oxaloacetate (R00351, EC 2.3.3.1). Catalysed by citrate synthase: FK004_08865.
Step 2: Citrate => Isocitrate. Citrate <=> cis-Aconitate + H2O (R01325, EC 4.2.1.3). Catalysed by aconitate hydratase: FK004_00060, FK004_15495. Then: Isocitrate <=> cis-Aconitate + H2O (R01900, EC 4.2.1.3). Catalysed by aconitate hydratase: FK004_00060, FK004_15495. Alternatively: Citrate <=> Isocitrate (R01324, EC 4.2.1.3). Catalysed by aconitate hydratase: FK004_00060, FK004_15495.
Step 3: Isocitrate => 2-Oxoglutarate. Isocitrate + NADP+ <=> Oxalosuccinate + NADPH + H+ (R01899, EC 1.1.1.42). Catalysed by isocitrate dehydrogenase: FK004_10760. Then: Oxalosuccinate <=> 2-Oxoglutarate + CO2 (R00268, EC 1.1.1.42). Catalysed by isocitrate dehydrogenase: FK004_10760. Alternatively: Isocitrate + NADP+ <=> 2-Oxoglutarate + CO2 + NADPH + H+ (R00267, EC 1.1.1.42). Catalysed by isocitrate dehydrogenase: FK004_10760.
Step 4: 2-Oxoglutarate + Enzyme N6-(lipoyl)lysine => [Dihydrolipoyllysine-residue succinyltransferase] S-succinyldihydrolipoyllysine. 2-Oxoglutarate + Thiamin diphosphate <=> 3-Carboxy-1-hydroxypropyl-ThPP + CO2 (R00621, EC 1.2.4.2). Catalysed by 2-oxoglutarate dehydrogenase E1 component: FK004_06450. Then: 3-Carboxy-1-hydroxypropyl-ThPP + Enzyme N6-(lipoyl)lysine <=> [Dihydrolipoyllysine-residue succinyltransferase] S-succinyldihydrolipoyllysine + Thiamin diphosphate (R03316, EC 1.2.4.2). Catalysed by 2-oxoglutarate dehydrogenase E1 component: FK004_06450. Alternatively: 2-Oxoglutarate + Enzyme N6-(lipoyl)lysine <=> [Dihydrolipoyllysine-residue succinyltransferase] S-succinyldihydrolipoyllysine + CO2 (R01700, EC 1.2.4.2). Catalysed by 2-oxoglutarate dehydrogenase E1 component: FK004_06450.
Step 5: [Dihydrolipoyllysine-residue succinyltransferase] S-succinyldihydrolipoyllysine => Succinyl-CoA + Enzyme N6-(dihydrolipoyl)lysine. Succinyl-CoA + Enzyme N6-(dihydrolipoyl)lysine <=> CoA + [Dihydrolipoyllysine-residue succinyltransferase] S-succinyldihydrolipoyllysine (R02570, EC 2.3.1.61). Catalysed by 2-oxoglutarate dehydrogenase E2 component (dihydrolipoamide succinyltransferase): FK004_06455, FK004_17395.
Step 6: Enzyme N6-(dihydrolipoyl)lysine => Enzyme N6-(lipoyl)lysine. Enzyme N6-(dihydrolipoyl)lysine + NAD+ <=> Enzyme N6-(lipoyl)lysine + NADH + H+ (R07618, EC 1.8.1.4). Catalysed by dihydrolipoyl dehydrogenase: FK004_13025, FK004_16150.
Step 7: Succinyl-CoA <=> Succinate. ATP + Succinate + CoA <=> ADP + Orthophosphate + Succinyl-CoA (R00405, EC 6.2.1.5). Catalysed by succinyl-CoA synthetase alpha subunit: FK004_13545; succinyl-CoA synthetase beta subunit: FK004_10720.
Step 8: Succinate <=> Fumarate. Quinone + Succinate <=> Hydroquinone + Fumarate (R02164, EC 1.3.5.1). Catalysed by succinate dehydrogenase flavoprotein subunit: sdhA (FK004_03325), sdhA (FK004_09835); succinate dehydrogenase iron-sulfur subunit: FK004_03320, FK004_09830; succinate dehydrogenase cytochrome b subunit: FK004_03330, FK004_09840.
Step 9: Fumarate <=> (S)-Malate. (S)-Malate <=> Fumarate + H2O (R01082, EC 4.2.1.2). Catalysed by fumarate hydratase, class II: FK004_13755.
Step 10: (S)-Malate => Oxaloacetate. (S)-Malate + NAD+ <=> Oxaloacetate + NADH + H+ (R00342, EC 1.1.1.37). Catalysed by malate dehydrogenase: FK004_17115. Alternatively: (S)-Malate + Quinone <=> Oxaloacetate + Hydroquinone (R00361, EC 1.1.5.4). Catalysed by malate dehydrogenase (quinone): FK004_14185, FK004_16480.

Glycolysis, core module involving three-carbon compounds (module M00002, complete in this genome):
Step 1: Glycerone phosphate <=> D-Glyceraldehyde 3-phosphate. D-Glyceraldehyde 3-phosphate <=> Glycerone phosphate (R01015, EC 5.3.1.1). Catalysed by triosephosphate isomerase (TIM): FK004_16520.
Step 2: D-Glyceraldehyde 3-phosphate <=> 3-Phospho-D-glyceroyl phosphate. D-Glyceraldehyde 3-phosphate + Orthophosphate + NAD+ <=> 3-Phospho-D-glyceroyl phosphate + NADH + H+ (R01061, EC 1.2.1.12). Catalysed by glyceraldehyde 3-phosphate dehydrogenase (phosphorylating): FK004_00055, FK004_09510, FK004_14950.
Step 3: 3-Phospho-D-glyceroyl phosphate <=> 3-Phospho-D-glycerate. ATP + 3-Phospho-D-glycerate <=> ADP + 3-Phospho-D-glyceroyl phosphate (R01512, EC 2.7.2.3). Catalysed by phosphoglycerate kinase: FK004_04290.
Step 4: 3-Phospho-D-glycerate <=> 2-Phospho-D-glycerate. 2-Phospho-D-glycerate <=> 3-Phospho-D-glycerate (R01518, EC 5.4.2.12). Catalysed by 2,3-bisphosphoglycerate-independent phosphoglycerate mutase: FK004_01325.
Step 5: 2-Phospho-D-glycerate <=> Phosphoenolpyruvate. 2-Phospho-D-glycerate <=> Phosphoenolpyruvate + H2O (R00658, EC 4.2.1.11). Catalysed by enolase 1/2/3: FK004_08860.
Step 6: Phosphoenolpyruvate => Pyruvate. ATP + Pyruvate <=> ADP + Phosphoenolpyruvate (R00200, EC 2.7.1.40). Catalysed by pyruvate kinase: FK004_03415.

Pentose phosphate pathway, non-oxidative phase, fructose-6P => ribose-5P (module M00007, complete in this genome):
Step 1: D-Fructose 6-phosphate + D-Glyceraldehyde 3-phosphate <=> D-Erythrose 4-phosphate + D-Xylulose 5-phosphate (R01067, EC 2.2.1.1). Catalysed by transketolase: FK004_18605, FK004_18610.
Step 2: D-Erythrose 4-phosphate + D-Fructose 6-phosphate <=> Sedoheptulose 7-phosphate + D-Glyceraldehyde 3-phosphate. Sedoheptulose 7-phosphate + D-Glyceraldehyde 3-phosphate <=> D-Erythrose 4-phosphate + D-Fructose 6-phosphate (R08575, EC 2.2.1.2). Catalysed by transaldolase: FK004_13310.
Step 3: Sedoheptulose 7-phosphate + D-Glyceraldehyde 3-phosphate <=> D-Ribose 5-phosphate + D-Xylulose 5-phosphate (R01641, EC 2.2.1.1). Catalysed by transketolase: FK004_18605, FK004_18610.
Step 4: D-Xylulose 5-phosphate <=> D-Ribulose 5-phosphate. D-Ribulose 5-phosphate <=> D-Xylulose 5-phosphate (R01529, EC 5.1.3.1). Catalysed by ribulose-phosphate 3-epimerase: FK004_01060.
Step 5: D-Ribulose 5-phosphate <=> D-Ribose 5-phosphate. D-Ribose 5-phosphate <=> D-Ribulose 5-phosphate (R01056, EC 5.3.1.6). Catalysed by ribose 5-phosphate isomerase B: FK004_04580.

Glycine cleavage system (module M00621, complete in this genome):
Step 1: Glycine + Lipoylprotein <=> [Protein]-S8-aminomethyldihydrolipoyllysine + CO2 (R03425, EC 1.4.4.2). Catalysed by glycine cleavage system P protein (glycine dehydrogenase): FK004_08275.
Step 2: [Protein]-S8-aminomethyldihydrolipoyllysine + Tetrahydrofolate <=> Dihydrolipoylprotein + 5,10-Methylenetetrahydrofolate + Ammonia (R04125, EC 2.1.2.10). Catalysed by glycine cleavage system T protein (aminomethyltransferase): FK004_14430.
Step 3: Dihydrolipoylprotein => Lipoylprotein. Dihydrolipoylprotein + NAD+ <=> Lipoylprotein + NADH + H+ (R03815, EC 1.8.1.4). Catalysed by dihydrolipoyl dehydrogenase: FK004_13025, FK004_16150.
Step 4: From the substrate of step 2: Glycine + Tetrahydrofolate => Ammonia + 5,10-Methylenetetrahydrofolate. Glycine + Tetrahydrofolate + NAD+ <=> 5,10-Methylenetetrahydrofolate + Ammonia + CO2 + NADH + H+ (R01221, EC 1.4.1.27). Catalysed by glycine cleavage system P protein (glycine dehydrogenase): FK004_08275; dihydrolipoyl dehydrogenase: FK004_13025, FK004_16150; glycine cleavage system T protein (aminomethyltransferase): FK004_14430; glycine cleavage system H protein: FK004_01725.

Cysteine biosynthesis, serine => cysteine (module M00021, complete in this genome):
Step 1: L-Serine => O-Acetyl-L-serine. L-Serine + Acetyl-CoA <=> O-Acetyl-L-serine + CoA (R00586, EC 2.3.1.30). Catalysed by serine O-acetyltransferase: FK004_16885.
Step 2: O-Acetyl-L-serine + Hydrogen sulfide => L-Cysteine. O-Acetyl-L-serine + Hydrogen sulfide <=> L-Cysteine + Acetate (R00897, EC 2.5.1.47). Catalysed by cysteine synthase: FK004_16880.

Reductive pentose phosphate cycle (Calvin cycle) (module M00165, partly present):
Step 1: CO2 + D-Ribulose 1,5-bisphosphate => 3-Phospho-D-glycerate. Reaction R00024. No gene is listed for this step.
Step 2: 3-Phospho-D-glycerate <=> 3-Phospho-D-glyceroyl phosphate. Reaction R01512 (FK004_04290), as in step 3 of module M00002.
Step 3: 3-Phospho-D-glyceroyl phosphate <=> D-Glyceraldehyde 3-phosphate. Reaction R01061 (FK004_00055, FK004_09510, FK004_14950), as in step 2 of module M00002.
Step 4: D-Glyceraldehyde 3-phosphate <=> Glycerone phosphate. Reaction R01015 (FK004_16520), as in step 1 of module M00002.
Step 5: D-Glyceraldehyde 3-phosphate + Glycerone phosphate <=> D-Fructose 1,6-bisphosphate. D-Fructose 1,6-bisphosphate <=> Glycerone phosphate + D-Glyceraldehyde 3-phosphate (R01068, EC 4.1.2.13). Catalysed by fructose-bisphosphate aldolase, class II: FK004_07770; fructose-bisphosphate aldolase, class I: FK004_11455.
Step 6: D-Fructose 1,6-bisphosphate => D-Fructose 6-phosphate. D-Fructose 1,6-bisphosphate + H2O <=> D-Fructose 6-phosphate + Orthophosphate (R00762, EC 3.1.3.11). Catalysed by fructose-1,6-bisphosphatase I: FK004_02375.
Step 7: D-Fructose 6-phosphate + D-Glyceraldehyde 3-phosphate <=> D-Erythrose 4-phosphate + D-Xylulose 5-phosphate. Reaction R01067 (FK004_18605, FK004_18610), as in step 1 of module M00007.
Step 8: D-Erythrose 4-phosphate + Glycerone phosphate => Sedoheptulose 1,7-bisphosphate. Sedoheptulose 1,7-bisphosphate <=> Glycerone phosphate + D-Erythrose 4-phosphate (R01829, EC 4.1.2.13). Catalysed by fructose-bisphosphate aldolase, class II: FK004_07770; fructose-bisphosphate aldolase, class I: FK004_11455.
Step 9: From the product of step 7: D-Erythrose 4-phosphate + D-Fructose 6-phosphate <=> Sedoheptulose 7-phosphate + D-Glyceraldehyde 3-phosphate. Reaction R08575 (FK004_13310), as in step 2 of module M00007.
Step 10: From the product of step 8: Sedoheptulose 1,7-bisphosphate => Sedoheptulose 7-phosphate. Reaction R01845. No gene is listed for this step.
Step 11: Sedoheptulose 7-phosphate + D-Glyceraldehyde 3-phosphate <=> D-Ribose 5-phosphate + D-Xylulose 5-phosphate. Reaction R01641 (FK004_18605, FK004_18610), as in step 3 of module M00007.
Step 12: D-Ribose 5-phosphate <=> D-Ribulose 5-phosphate. Reaction R01056 (FK004_04580), as in step 5 of module M00007.
Step 13: From the product of step 11: D-Xylulose 5-phosphate <=> D-Ribulose 5-phosphate. Reaction R01529 (FK004_01060), as in step 4 of module M00007.
Step 14: D-Ribulose 5-phosphate => D-Ribulose 1,5-bisphosphate. Reaction R01523. No gene is listed for this step.

Glycolysis (Embden-Meyerhof pathway), glucose => pyruvate (module M00001, partly present):
Step 1: alpha-D-Glucose => alpha-D-Glucose 6-phosphate. Reaction R01786 or R02189 or R09085. No gene is listed for this step.
Step 2: alpha-D-Glucose 6-phosphate <=> D-Fructose 6-phosphate (R13199, EC 5.3.1.9). Catalysed by glucose-6-phosphate isomerase: FK004_03515.
Step 3: D-Fructose 6-phosphate => D-Fructose 1,6-bisphosphate. ATP + D-Fructose 6-phosphate <=> ADP + D-Fructose 1,6-bisphosphate (R00756, EC 2.7.1.11). Catalysed by 6-phosphofructokinase 1: FK004_14955.
Step 4: D-Fructose 1,6-bisphosphate <=> Glycerone phosphate + D-Glyceraldehyde 3-phosphate. Reaction R01068 (FK004_07770, FK004_11455), as in step 5 of module M00165.
Step 5: Glycerone phosphate <=> D-Glyceraldehyde 3-phosphate. Reaction R01015 (FK004_16520), as in step 1 of module M00002.
Step 6: D-Glyceraldehyde 3-phosphate <=> 3-Phospho-D-glyceroyl phosphate. Reaction R01061 (FK004_00055, FK004_09510, FK004_14950), as in step 2 of module M00002.
Step 7: 3-Phospho-D-glyceroyl phosphate <=> 3-Phospho-D-glycerate. Reaction R01512 (FK004_04290), as in step 3 of module M00002.
Step 8: 3-Phospho-D-glycerate <=> 2-Phospho-D-glycerate. Reaction R01518 (FK004_01325), as in step 4 of module M00002.
Step 9: 2-Phospho-D-glycerate <=> Phosphoenolpyruvate. Reaction R00658 (FK004_08860), as in step 5 of module M00002.
Step 10: Phosphoenolpyruvate => Pyruvate. Reaction R00200 (FK004_03415), as in step 6 of module M00002.

Semi-phosphorylative Entner-Doudoroff pathway, gluconate => glycerate-3P (module M00308, partly present):
Step 1: D-Gluconic acid => 2-Dehydro-3-deoxy-D-gluconate. Reaction R01538. No gene is listed for this step.
Step 2: 2-Dehydro-3-deoxy-D-gluconate => 2-Dehydro-3-deoxy-6-phospho-D-gluconate. ATP + 2-Dehydro-3-deoxy-D-gluconate <=> ADP + 2-Dehydro-3-deoxy-6-phospho-D-gluconate (R01541, EC 2.7.1.45). Catalysed by 2-dehydro-3-deoxygluconokinase: FK004_07175.
Step 3: 2-Dehydro-3-deoxy-6-phospho-D-gluconate <=> D-Glyceraldehyde 3-phosphate + Pyruvate (R05605, EC 4.1.2.14). Catalysed by 2-dehydro-3-deoxyphosphogluconate aldolase / (4S)-4-hydroxy-2-oxoglutarate aldolase: FK004_07180.
Step 4: D-Glyceraldehyde 3-phosphate <=> 3-Phospho-D-glyceroyl phosphate. Reaction R01061 (FK004_00055, FK004_09510, FK004_14950), as in step 2 of module M00002.
Step 5: 3-Phospho-D-glyceroyl phosphate <=> 3-Phospho-D-glycerate. Reaction R01512 (FK004_04290), as in step 3 of module M00002.

Serine biosynthesis, glycerate-3P => serine (module M00020, partly present):
Step 1: 3-Phospho-D-glycerate => 3-Phosphonooxypyruvate. 3-Phospho-D-glycerate + NAD+ <=> 3-Phosphonooxypyruvate + NADH + H+ (R01513, EC 1.1.1.95). Catalysed by D-3-phosphoglycerate dehydrogenase / 2-oxoglutarate reductase: FK004_05820, FK004_13870, FK004_16280.
Step 2: 3-Phosphonooxypyruvate => O-Phospho-L-serine. O-Phospho-L-serine + 2-Oxoglutarate <=> 3-Phosphonooxypyruvate + L-Glutamate (R04173, EC 2.6.1.52). Catalysed by phosphoserine aminotransferase: FK004_16275.
Step 3: O-Phospho-L-serine => L-Serine. Reaction R00582. No gene is listed for this step.

C4-dicarboxylic acid cycle, phosphoenolpyruvate carboxykinase type (module M00170, partly present):
Step 1: Phosphoenolpyruvate => Oxaloacetate. Orthophosphate + Oxaloacetate <=> H2O + Phosphoenolpyruvate + CO2 (R00345, EC 4.1.1.31). Catalysed by phosphoenolpyruvate carboxylase: FK004_17820.
Step 2: Oxaloacetate <=> L-Aspartate. Reaction R00355. No gene is listed for this step.
Step 3: L-Aspartate <=> Oxaloacetate. Reaction R00355. No gene is listed for this step.
Step 4: Oxaloacetate => Phosphoenolpyruvate. ATP + Oxaloacetate <=> ADP + Phosphoenolpyruvate + CO2 (R00341, EC 4.1.1.49). Catalysed by phosphoenolpyruvate carboxykinase (ATP): FK004_06765.

Propanoyl-CoA metabolism, propanoyl-CoA => succinyl-CoA (module M00741, partly present):
Step 1: Propanoyl-CoA => (S)-Methylmalonyl-CoA. Reaction R01859. No gene is listed for this step.
Step 2: (S)-Methylmalonyl-CoA => (R)-Methylmalonyl-CoA. (R)-Methylmalonyl-CoA <=> (S)-Methylmalonyl-CoA (R02765, EC 5.1.99.1). Catalysed by methylmalonyl-CoA/ethylmalonyl-CoA epimerase: FK004_03050.
Step 3: (R)-Methylmalonyl-CoA <=> Succinyl-CoA (R00833, EC 5.4.99.2). Catalysed by methylmalonyl-CoA mutase: FK004_09810, FK004_09815.

Further reactions:
* Acetyl-CoA => Malonyl-CoA. ATP + Acetyl-CoA + HCO3- <=> ADP + Orthophosphate + Malonyl-CoA (R00742, EC 6.4.1.2). Catalysed by acetyl-CoA carboxylase, biotin carboxylase subunit: FK004_02750; acetyl-CoA carboxylase carboxyl transferase subunit alpha: FK004_18575; acetyl-CoA carboxylase carboxyl transferase subunit beta: FK004_07765; acetyl-CoA carboxylase biotin carboxyl carrier protein: FK004_02755.
* Crotonoyl-CoA <=> (S)-3-Hydroxybutanoyl-CoA. (S)-3-Hydroxybutanoyl-CoA <=> Crotonoyl-CoA + H2O (R03026, EC 4.2.1.150). Catalysed by short-chain-enoyl-CoA hydratase: FK004_05025.
* (S)-3-Hydroxybutanoyl-CoA <=> Acetoacetyl-CoA. (S)-3-Hydroxybutanoyl-CoA + NAD+ <=> Acetoacetyl-CoA + NADH + H+ (R01975, EC 1.1.1.35). Catalysed by 3-hydroxyacyl-CoA dehydrogenase: FK004_18210.
* Acetoacetyl-CoA <=> Acetyl-CoA. 2 Acetyl-CoA <=> CoA + Acetoacetyl-CoA (R00238, EC 2.3.1.9). Catalysed by acetyl-CoA C-acetyltransferase: FK004_15055.
* (2S)-Ethylmalonyl-CoA <=> (2R)-Ethylmalonyl-CoA (R09979, EC 5.1.99.1). Catalysed by methylmalonyl-CoA/ethylmalonyl-CoA epimerase: FK004_03050.
* Hydrogen peroxide => Oxygen. 2 Hydrogen peroxide <=> Oxygen + 2 H2O (R00009, EC 1.11.1.6). Catalysed by catalase: FK004_10215, katE (FK004_18295).
* Glycine => L-Serine. 5,10-Methylenetetrahydrofolate + Glycine + H2O <=> Tetrahydrofolate + L-Serine (R00945, EC 2.1.2.1). Catalysed by glycine hydroxymethyltransferase: glyA (FK004_15250).
* D-Glucono-1,5-lactone 6-phosphate => 6-Phospho-D-gluconate. D-Glucono-1,5-lactone 6-phosphate + H2O <=> 6-Phospho-D-gluconate (R02035, EC 3.1.1.31). Catalysed by 6-phosphogluconolactonase: FK004_16395.
* Coenzyme M 7-mercaptoheptanoylthreonine-phosphate heterodisulfide => Coenzyme B + Coenzyme M. Coenzyme M 7-mercaptoheptanoylthreonine-phosphate heterodisulfide + Dihydromethanophenazine <=> Coenzyme B + Coenzyme M + Methanophenazine (R04540, EC 1.8.98.1). Catalysed by heterodisulfide reductase subunit D: FK004_14905.
* Acetate => Acetyl-CoA. ATP + Acetate + CoA <=> AMP + Diphosphate + Acetyl-CoA (R00235, EC 6.2.1.1). Catalysed by acetyl-CoA synthetase: FK004_14735.
* 10-Formyltetrahydrofolate => 5,10-Methenyltetrahydrofolate. 5,10-Methenyltetrahydrofolate + H2O <=> 10-Formyltetrahydrofolate + H+ (R01655, EC 3.5.4.9). Catalysed by methylenetetrahydrofolate dehydrogenase (NADP+) / methenyltetrahydrofolate cyclohydrolase: FK004_09495.
* 5,10-Methenyltetrahydrofolate => 5,10-Methylenetetrahydrofolate. 5,10-Methylenetetrahydrofolate + NADP+ <=> 5,10-Methenyltetrahydrofolate + NADPH (R01220, EC 1.5.1.5). Catalysed by methylenetetrahydrofolate dehydrogenase (NADP+) / methenyltetrahydrofolate cyclohydrolase: FK004_09495.
* 5,10-Methylenetetrahydrofolate => 5-Methyltetrahydrofolate. 5-Methyltetrahydrofolate + NAD+ <=> 5,10-Methylenetetrahydrofolate + NADH + H+ (R07168, EC 1.5.1.54). Catalysed by methylenetetrahydrofolate reductase (NADH): FK004_07905.
* (S)-Malate <=> Pyruvate + CO2. (S)-Malate + NADP+ <=> Pyruvate + CO2 + NADPH + H+ (R00216, EC 1.1.1.40). Catalysed by malate dehydrogenase (oxaloacetate-decarboxylating)(NADP+): FK004_01740.
* D-Ribose 5-phosphate <=> 5-Phospho-alpha-D-ribose 1-diphosphate. ATP + D-Ribose 5-phosphate <=> AMP + 5-Phospho-alpha-D-ribose 1-diphosphate (R01049, EC 2.7.6.1). Catalysed by ribose-phosphate pyrophosphokinase: FK004_06200, FK004_17420.
* Pyruvate => Acetyl-CoA. Pyruvate + CoA + NAD+ <=> Acetyl-CoA + CO2 + NADH + H+ (R00209, EC 1.2.1.104). Catalysed by pyruvate dehydrogenase E1 component subunit alpha: FK004_08215; pyruvate dehydrogenase E1 component subunit beta: FK004_07830; dihydrolipoyl dehydrogenase: FK004_13025, FK004_16150; pyruvate dehydrogenase E2 component (dihydrolipoyllysine-residue acetyltransferase): FK004_08220.
* Crotonoyl-CoA => Butanoyl-CoA. Butanoyl-CoA + NAD+ <=> Crotonoyl-CoA + NADH + H+ (R01171, EC 1.3.1.44). Catalysed by enoyl-[acyl-carrier protein] reductase / trans-2-enoyl-CoA reductase (NAD+): FK004_15885.
* (S)-3-Hydroxybutanoyl-CoA <=> Acetoacetyl-CoA. (S)-3-Hydroxybutanoyl-CoA + NADP+ <=> Acetoacetyl-CoA + NADPH + H+ (R01976, EC 1.1.1.157). Catalysed by 3-hydroxybutyryl-CoA dehydrogenase: FK004_16220.
* D-Glyceraldehyde 3-phosphate => 3-Phospho-D-glycerate. D-Glyceraldehyde 3-phosphate + NADP+ + H2O <=> 3-Phospho-D-glycerate + NADPH + H+ (R01058, EC 1.2.1.9). Catalysed by glyceraldehyde-3-phosphate dehydrogenase (NADP+): FK004_16805.
* 2-Oxoglutarate => Succinyl-CoA. 2-Oxoglutarate + CoA + NAD+ <=> Succinyl-CoA + CO2 + NADH + H+ (R08549, EC 1.2.1.105). Catalysed by 2-oxoglutarate dehydrogenase E1 component: FK004_06450; dihydrolipoyl dehydrogenase: FK004_13025, FK004_16150; 2-oxoglutarate dehydrogenase E2 component (dihydrolipoamide succinyltransferase): FK004_06455, FK004_17395.
* alpha-D-Glucose 6-phosphate <=> beta-D-Fructose 6-phosphate (R02740, EC 5.3.1.9). Catalysed by glucose-6-phosphate isomerase: FK004_03515.
* L-Serine => Ammonia + Pyruvate. L-Serine <=> Pyruvate + Ammonia (R00220, EC 4.3.1.17). Catalysed by L-serine dehydratase: FK004_13245.

Modules complete in this genome:
* Cysteine biosynthesis, serine => cysteine (M00021)
* Citrate cycle, first carbon oxidation, oxaloacetate => 2-oxoglutarate (M00010)
* Citrate cycle, second carbon oxidation, 2-oxoglutarate => oxaloacetate (M00011)
* Glycolysis, core module involving three-carbon compounds (M00002)
* PRPP biosynthesis, ribose-5P => PRPP (M00005)
* Pentose phosphate pathway, non-oxidative phase, fructose-6P => ribose-5P (M00007)
* Citrate cycle (TCA cycle, Krebs cycle) (M00009)
* Glycine cleavage system (M00621)
* CAM (Crassulacean acid metabolism), dark (M00168)
* Pyruvate oxidation, pyruvate => acetyl-CoA (M00307)
